Nucleotides and nucleic acids in an organism or community that the file does not name
Subsystem of P1_F7 (Mvgnu/glyclact), a genome-scale metabolic model of an organism or community that the file does not name. It holds 14 reactions and 8 genes.
The model file names no subsystems; reactions are grouped by the subsystem or pathway that their identifiers have in BiGG, VMH, KEGG or MetaCyc, so a group may be only a fragment of its pathway.

1. 3  nucleotidase  3  AMP, EC 3.1.3.6
   3 AMP + H2O <=> Adenosine + Phosphate  (cytosol)
   Genes: GPOEDKCD_03800

2. 3  nucleotidase  3  UMP, EC 3.1.3.6
   3 UMP + H2O <=> Phosphate + Uridine  (cytosol)
   Genes: GPOEDKCD_03800

3. 3  nucleotidase  3  cMP, EC 3.1.3.6
   3 CMP + H2O <=> Cytidine + Phosphate  (cytosol)
   Genes: GPOEDKCD_03800

4. 3  nucleotidase  guanosine 3  phosphate, EC 3.1.3.6
   Guanosine 3 phosphate + H2O <=> Guanosine + Phosphate  (cytosol)
   Genes: GPOEDKCD_03800

5. Deoxycytidine kinase, EC 2.7.1.145, 2.7.1.213, 2.7.1.74
   ATP + Deoxycytidine => ADP + DCMP + H+  (cytosol)
   Genes: GPOEDKCD_04098

6. Deoxyinosine kinase
   ATP + Deoxyinosine => ADP + DIMP C10H12N4O7P + H+  (cytosol)
   Genes: GPOEDKCD_04099

7. NAD kinase  GTP, EC 2.7.1.23
   GTP + NAD+ => GDP + H+ + NADP+  (cytosol)
   Genes: GPOEDKCD_02462

8. NAD kinase  dATP, EC 2.7.1.23
   DATP + NAD+ => DADP + H+ + NADP+  (cytosol)
   Genes: GPOEDKCD_02462

9. NAD kinase  dGTP, EC 2.7.1.23
   DGTP + NAD+ => DGDP + H+ + NADP+  (cytosol)
   Genes: GPOEDKCD_02462

10. NAD kinase  dCTP, EC 2.7.1.23
   DCTP + NAD+ => DCDP + H+ + NADP+  (cytosol)
   Genes: GPOEDKCD_02462

11. NAD kinase  dTTP, EC 2.7.1.23
   DTTP + NAD+ => DTDP + H+ + NADP+  (cytosol)
   Genes: GPOEDKCD_02462

12. Phosphoribosylformylglycinamidine synthase, EC 6.3.5.3
   ATP + N2-Formyl-N1-(5-phospho-D-ribosyl)glycinamide + L-Glutamine + H2O => ADP + 2-(Formamido)-N1-(5-phospho-D-ribosyl)acetamidine + L-Glutamate + 2 H+ + Phosphate  (cytosol)
   Genes: GPOEDKCD_03027 and GPOEDKCD_03028 and GPOEDKCD_03029

13. Phosphoribosylaminoimidazole synthetase, EC 6.3.3.1
   ATP + 2-(Formamido)-N1-(5-phospho-D-ribosyl)acetamidine => ADP + 5-amino-1-(5-phospho-D-ribosyl)imidazole + H+ + Phosphate  (cytosol)
   Genes: GPOEDKCD_03031

14. Uricase, EC 1.7.3.3
   2 H2O + O2 + Urate => Allantoin + CO2 + Hydrogen peroxide  (cytosol)

Genes: GPOEDKCD_03800, GPOEDKCD_04098, GPOEDKCD_04099, GPOEDKCD_02462, GPOEDKCD_03031, GPOEDKCD_03027, GPOEDKCD_03028, GPOEDKCD_03029